Lactobacillus amylovorus GRL1118 (Tjmoutinho/Lactobacillus), a genome-scale metabolic model of Lactobacillus amylovorus GRL1118: subsystems with one or two reactions
The model file names no subsystems; reactions are grouped by the subsystem or pathway that their identifiers have in BiGG, VMH, KEGG or MetaCyc, so a group may be only a fragment of its pathway.

Limonene and pinene degradation
1. trans-2-Methyl-5-isopropylhexa-2,5-dienal dehydrogenase (rxn04271_c), EC 1.2.1.-
   H2O + NAD + trans-2-Methyl-5-isopropylhexa-2,5-dienal <-> NADH + 2 H+ + trans-2-Methyl-5-isopropylhexa-2,5-dienoic acid  (cytosol)
   Genes: 695562_._4_._peg_._847
2. cis-2-Methyl-5-isopropylhexa-2,5-dienal dehydrogenase (rxn04270_c), EC 1.2.1.-
   H2O + NAD + cis-2-Methyl-5-isopropylhexa-2,5-dienal <-> NADH + 2 H+ + cis-2-Methyl-5-isopropylhexa-2,5-dienoic acid  (cytosol)
   Genes: 695562_._4_._peg_._847

S-adenosyl-L-methionine cycle I
1. S-ribosylhomocysteine lyase (rxn05958_c), EC 4.4.1.21
   S-Ribosylhomocysteine -> Homocysteine + 4-5-dihydroxy-2-3-pentanedione  (cytosol)
   Genes: 695562_._4_._peg_._1049

Methane metabolism
1. ATP:D-fructose-6-phosphate 1-phosphotransferase (rxn00545_c), EC 2.7.1.11
   ATP + D-fructose-6-phosphate <-> ADP + H+ + D-fructose-1,6-bisphosphate  (cytosol)
   Genes: 695562_._4_._peg_._948 or (695562_._4_._peg_._1890 or 695562_._4_._peg_._1891)
2. D-fructose-1,6-bisphosphate D-glyceraldehyde-3-phosphate-lyase (glycerone-phosphate-forming) (rxn00786_c), EC 4.1.2.13
   D-fructose-1,6-bisphosphate <-> Glycerone-phosphate + Glyceraldehyde3-phosphate  (cytosol)
   Genes: 695562_._4_._peg_._1597

(aminomethyl)phosphonate degradation
1. diphosphate phosphohydrolase (rxn00001_c), EC 3.6.1.1
   H2O + PPi -> 2 Phosphate + H+  (cytosol)
   Genes: 695562_._4_._peg_._1129

beta-Alanine metabolism
1. N-Acetyl-beta-alanine amidohydrolase (rxn00658_c), EC 3.5.1.21
   H2O + N-Acetyl-beta-alanine <-> Acetate + beta-Alanine  (cytosol)
   Genes: 695562_._4_._peg_._146

Phosphonate and phosphinate metabolism
1. CTP:ethanolamine-phosphate cytidylyltransferase (rxn02961_c), EC 2.7.7.14
   CTP + Ciliatine <-> PPi + H+ + CMPciliatine  (cytosol)
   Genes: 695562_._4_._peg_._1533

Ascorbate and aldarate metabolism
1. galactarate hydro-lyase (5-dehydro-4-deoxy-D-glucarate-forming) (rxn03887_c), EC 4.2.1.42
   D-Mucic acid -> H2O + 5-Dehydro-4-deoxy-D-glucarate  (cytosol)
   Genes: 695562_._4_._peg_._1689
2. rxn07493 (rxn07493_c), EC 2.7.7.-, 2.7.7.69
   Phosphate + H+ + GDP-L-galactose <-> GDP + L-Galactose 1-phosphate  (cytosol)
   Genes: 695562_._4_._peg_._964

Taurine and hypotaurine metabolism
1. ATP:acetate phosphotransferase (rxn00225_c), EC 2.7.2.1, 2.7.2.15
   ATP + Acetate <-> ADP + Acetylphosphate  (cytosol)
   Genes: 695562_._4_._peg_._1824 or 695562_._4_._peg_._448 or 695562_._4_._peg_._726
2. acetyl-CoA:phosphate acetyltransferase (rxn00173_c), EC 2.3.1.8
   Phosphate + Acetyl-CoA <-> CoA + Acetylphosphate  (cytosol)
   Genes: 695562_._4_._peg_._688

pyruvate fermentation to opines
1. N-(D-1-carboxyethyl)-beta-alanine:NAD+ oxidoreductase (beta-alanine-forming) (rxn00655_c), EC 1.5.1.26
   H2O + NAD + beta-Alanopine <-> NADH + Pyruvate + H+ + beta-Alanine  (cytosol)
   Genes: 695562_._4_._peg_._889

Phenylalanine metabolism
1. acetaldehyde:NAD+ oxidoreductase (CoA-acetylating) (rxn00171_c), EC 1.2.1.10
   NAD + CoA + Acetaldehyde <-> NADH + Acetyl-CoA + H+  (cytosol)
   Genes: 695562_._4_._peg_._446
2. L-phenylalanine carboxy-lyase (phenylethylamine-forming) (rxn00497_c), EC 4.1.1.28, 4.1.1.53
   L-Phenylalanine + H+ -> CO2 + Phenethylamine  (cytosol)
   Genes: 695562_._4_._peg_._1112

Fatty Acid Degradation
1. Acetyl-CoA:acetyl-CoA C-acetyltransferase (rxn00178_c), EC 2.3.1.9
   2 Acetyl-CoA <-> CoA + Acetoacetyl-CoA  (cytosol)
   Genes: 695562_._4_._peg_._612 or 695562_._4_._peg_._612
2. primary_alcohol:NAD+ oxidoreductase (rxn05871_c), EC 1.1.1.1, 1.1.1.71
   NAD + 1-Alcohol <-> NADH + H+ + RCHO  (cytosol)
   Genes: 695562_._4_._peg_._446

L-proline biosynthesis II (from arginine)
1. L-Citrulline N5-carbamoyldihydrolase (rxn00465_c), EC 3.5.1.20
   H2O + 2 H+ + Citrulline <-> CO2 + NH3 + Ornithine  (cytosol)
   Genes: 695562_._4_._peg_._1104 or 695562_._4_._peg_._886

poly(ribitol phosphate) wall teichoic acid biosynthesis I (B. subtilis)
1. UDP-N-acetyl-D-mannosamine:N-acetyl-beta-D-glucosaminyldiphosphoundecaprenol beta-1,4-N-acetylmannosaminyltransferase (rxn03852_c), EC 2.4.1.187
   UDP-N-acetyl-D-mannosamine + Undecaprenyl diphospho N-acetyl-glucosamine <-> UDP + N-Acetyl-beta-D-mannosaminyl-1,4-N-acetyl-D- glucosaminyldiphosphoundecaprenol  (cytosol)
   Genes: 695562_._4_._peg_._523

Steroid biosynthesis
1. rxn07312 (rxn07312_c), EC 2.1.1.41
   S-Adenosyl-L-methionine + Cycloartenol <-> S-Adenosyl-homocysteine + H+ + 24-Methylenecycloartanol  (cytosol)
   Genes: 695562_._4_._peg_._888
2. S-Adenosyl-L-methionine:zymosterol C-methyltransferase (rxn03063_c), EC 2.1.1.41
   S-Adenosyl-L-methionine + Zymosterol <-> S-Adenosyl-homocysteine + H+ + Fecosterol  (cytosol)
   Genes: 695562_._4_._peg_._888

fructan biosynthesis
1. sucrose:sucrose 1'-beta-D-fructosyltransferase (rxn00012_c), EC 2.4.1.99
   2 Sucrose <-> D-Glucose + 1F-beta-D-Fructosylsucrose  (cytosol)
   Genes: 695562_._4_._peg_._1604 or 695562_._4_._peg_._525

glycerol degradation I
1. glycerol transport in/out via diffusion reversible (rxn05581_c)
   Glycerol [cytosol] <-> Glycerol [extracellular]
   Genes: 695562_._4_._peg_._1589 or 695562_._4_._peg_._459

citrate lyase activation
1. ATP:3'-dephospho-CoA 5-triphosphoribosyltransferase (rxn09320_c), EC 2.4.2.52, 2.7.8.25
   ATP + Dephospho-CoA <-> Adenine + 2'-(5''-triphosphoribosyl)-3'-dephospho-CoA  (cytosol)
   Genes: 695562_._4_._peg_._752

Clavulanic acid biosynthesis
1. rxn03762 (rxn03762_c), EC 2.5.1.66
   L-Arginine + Glyceraldehyde3-phosphate <-> Phosphate + H+ + L-N2-(2-Carboxyethyl)arginine  (cytosol)
   Genes: 695562_._4_._peg_._237

Carbon fixation in photosynthetic organisms
1. Sedoheptulose 1,7-bisphosphate D-glyceraldehyde-3-phosphate-lyase (rxn01334_c), EC 4.1.2.-, 4.1.2.13
   Sedoheptulose 1,7-bisphosphate <-> Glycerone-phosphate + D-Erythrose4-phosphate  (cytosol)
   Genes: 695562_._4_._peg_._1597
2. D-fructose-6-phosphate D-erythrose-4-phosphate-lyase (adding phosphate; acetyl-phosphate-forming) (rxn00548_c), EC 4.1.2.22
   Phosphate + D-fructose-6-phosphate -> H2O + Acetylphosphate + D-Erythrose4-phosphate  (cytosol)
   Genes: 695562_._4_._peg_._590

Synthesis and degradation of ketone bodies
1. acetyl-CoA:acetoacetyl-CoA C-acetyltransferase (thioester-hydrolysing, carboxymethyl-forming) (rxn01454_c), EC 2.3.3.10, 4.1.3.5
   H2O + Acetyl-CoA + Acetoacetyl-CoA -> CoA + H+ + HMG-CoA  (cytosol)
   Genes: 695562_._4_._peg_._614

Ether lipid metabolism
1. rxn07261 (rxn07261_c), EC 2.7.8.1
   CMP + 2 H+ + Plasmenylethanolamine <-> CDPethanolamine + 1-Alkenyl-2-acylglycerol  (cytosol)
   Genes: 695562_._4_._peg_._793
2. CDPethanolamine:1-alkyl-2-acylglycerol ethanolaminephosphotransferase (rxn07100_c), EC 2.7.8.1
   CDPethanolamine + 1-Alkyl-2-acylglycerol <-> CMP + 2 H+ + 1-Alkyl-2-acylglycerophosphoethanolamine  (cytosol)
   Genes: 695562_._4_._peg_._793

Polycyclic aromatic hydrocarbon degradation
1. rxn03921 (rxn03921_c), EC 1.2.1.-
   H2O + NAD + 1-Hydroxy-2-naphthaldehyde <-> NADH + 2 H+ + 1-Hydroxy-2-naphthoate  (cytosol)
   Genes: 695562_._4_._peg_._847
2. 2-formylbenzoate:NAD+ oxidoreductase (rxn03915_c), EC 1.2.1.78
   H2O + NAD + o-Formylbenzoic acid <-> NADH + 2 H+ + Phthalate  (cytosol)
   Genes: 695562_._4_._peg_._847

Lysine degradation
1. 6-Amino-2-oxohexanoate cyclation (rxn02916_c)
   2-Oxo-6-aminocaproate -> H2O + H+ + delta1-Piperideine-2-carboxylate  (cytosol)

Flavone and flavonol biosynthesis
1. S-Adenosyl-L-methionine:5,7,4'-trihydroxyflavone 4'-O-methyltransferase (rxn02548_c), EC 2.1.1.75
   S-Adenosyl-L-methionine + Apigenin <-> S-Adenosyl-homocysteine + H+ + Acacetin  (cytosol)
   Genes: 695562_._4_._peg_._1292

Butanoate metabolism
1. (R)-Acetoin racemase (rxn02115_c), EC 5.1.2.4
   ACTN <-> (S)-Acetoin  (cytosol)
   Genes: 695562_._4_._peg_._1344

rubber biosynthesis
1. Farnesyl diphosphate:Isopentenyl diphosphate farnesyl cistransferase (rxn03843_c), EC 2.5.1.-
   Isopentenyldiphosphate + Farnesyldiphosphate -> PPi + H+ + trans,trans,cis-Geranylgeranyl diphosphate  (cytosol)
   Genes: 695562_._4_._peg_._1285

Nitrogen metabolism
1. nitrite:NADP+ oxidoreductase (rxn00572_c), EC 1.7.1.2, 1.7.1.3
   H2O + NADP + Nitrite <-> NADPH + H+ + Nitrate  (cytosol)
   Genes: 695562_._4_._peg_._1844

sophoraflavanone G biosynthesis
1. dimethylallyl-diphosphate:leachianone-G 2''-dimethylallyltransferase (rxn14090_c), EC 2.5.1.71
   DMAPP + Leachianone G <-> PPi + H+ + Sophoraflavanone G  (cytosol)
   Genes: 695562_._4_._peg_._1506

glycerol degradation V
1. Phosphoenolpyruvate:glycerone phosphotransferase (rxn00745_c), EC 2.7.1.121
   Phosphoenolpyruvate + Glycerone <-> Pyruvate + Glycerone-phosphate  (cytosol)
   Genes: 695562_._4_._peg_._458 or 695562_._4_._peg_._458 or 695562_._4_._peg_._457 or 695562_._4_._peg_._456

heterolactic fermentation
1. rxn11040 (rxn11040_c), EC 1.1.1.343, 1.1.1.44
   NAD + 6-Phospho-D-gluconate <-> NADH + CO2 + D-Ribulose5-phosphate  (cytosol)
   Genes: 695562_._4_._peg_._1908

ATP biosynthesis
1. F(1)-ATPase (rxn10042_c), EC 3.6.3.14, 7.1.2.2
   ADP [cytosol] + Phosphate [cytosol] + 4 H+ [extracellular] <-> H2O [cytosol] + ATP [cytosol] + 3 H+ [cytosol]
   Genes: 695562_._4_._peg_._756 and 695562_._4_._peg_._757 and 695562_._4_._peg_._758 and 695562_._4_._peg_._759 and 695562_._4_._peg_._760

D-Alanine metabolism
1. alanine racemase (rxn00283_c), EC 5.1.1.1
   L-Alanine <-> D-Alanine  (cytosol)
   Genes: 695562_._4_._peg_._263 or 695562_._4_._peg_._1773
2. D-AlanineD-Alanine ligase (ADP-forming) (rxn00851_c), EC 6.3.2.4
   ATP + 2 D-Alanine -> ADP + Phosphate + H+ + Ala-Ala  (cytosol)

Citrate cycle (TCA cycle)
1. (S)-malate hydro-lyase (fumarate-forming) (rxn00799_c), EC 4.2.1.2
   L-Malate <-> H2O + Fumarate  (cytosol)
   Genes: 695562_._4_._peg_._895

Lipopolysaccharide biosynthesis
1. CTP:3-deoxy-D-manno-octulosonate cytidylyltransferase (rxn02405_c), EC 2.7.7.38
   CTP + KDO -> PPi + H+ + CMP-KDO  (cytosol)
   Genes: 695562_._4_._peg_._1284

superpathway of methylglyoxal degradation
1. D-lactate dehydrogenase (rxn08783_c), EC 1.1.-.-, 1.1.2.4, 1.1.5.-
   D-Lactate + Ubiquinone-8 -> Pyruvate + Ubiquinol-8  (cytosol)
   Genes: 695562_._4_._peg_._47

aerobic respiration I (cytochrome c)
1. dihydronicotinamide adenine dinucleotide-coenzyme Q reductase (rxn08975_c), EC 1.6.5.2, 1.6.5.3, 1.6.5.9
   NADH + H+ + Ubiquinone-8 -> NAD + Ubiquinol-8  (cytosol)
   Genes: 695562_._4_._peg_._1025 or 695562_._4_._peg_._1485

dibenzothiophene desulfurization
1. 2'-hydroxybiphenyl-2-sulfinate sulfohydrolase (rxn05060_c), EC 3.13.1.3
   H2O + 2'-Hydroxybiphenyl-2-sulfinate <-> Sulfite + 2-Biphenylol  (cytosol)
   Genes: 695562_._4_._peg_._1823

lactose degradation II
1. 3-Ketolactose galactohydrolase (rxn03273_c), EC 3.2.1.23
   H2O + 3-Ketolactose <-> beta-D-Glucose + 3-Keto-beta-D-galactose  (cytosol)
   Genes: 695562_._4_._peg_._1486

Carotenoid biosynthesis
1. violaxanthin-neoxanthin isomerase (epoxide-opening) (rxn04757_c), EC 5.3.99.9
   Violaxanthin <-> Neoxanthin  (cytosol)
   Genes: 695562_._4_._peg_._189 or 695562_._4_._peg_._329
2. violaxanthin-neoxanthin isomerase (epoxide-opening) (rxn04760_c), EC 5.3.99.9
   9'-cis-Neoxanthin <-> 9-cis-Violaxanthin  (cytosol)
   Genes: 695562_._4_._peg_._189 or 695562_._4_._peg_._329

Cyanoamino acid metabolism
1. (Z)-phenylacetaldehyde-oxime hydro-lyase (rxn07454_c), EC 4.99.1.7
   (Z)-Phenylacetaldehyde oxime <-> H2O + Benzyl cyanide  (cytosol)
   Genes: 695562_._4_._peg_._263

Metabolism of xenobiotics by cytochrome P450
1. Trichloroethanol:NAD+ oxidoreductase (rxn04908_c), EC 1.1.1.1
   NADH + H+ + Chloral hydrate <-> H2O + NAD + Trichloroethanol  (cytosol)
   Genes: 695562_._4_._peg_._446

Glycosphingolipid biosynthesis - ganglio series
1. CMP-N-acetylneuraminate:alpha-N-acetylneuraminyl-2,3-beta-D-galactoside alpha-2,8-N-acetylneuraminyltransferase (rxn06735_c), EC 2.4.99.8
   CMP-N-acetylneuraminate + GM3 <-> CMP + H+ + GD3  (cytosol)
   Genes: 695562_._4_._peg_._1357
2. D-Galactosyl-N-acetyl-D-galactosaminyl-(N-acetylneuraminyl)-D- galactosyl-D-glucosylceramide galactohydrolase (rxn11612_c), EC 3.2.1.23
   H2O + GM1 <-> Galactose + GM2  (cytosol)
   Genes: 695562_._4_._peg_._1486

L-methionine salvage from L-homocysteine
1. S-methylmethionine homocysteine transmethylase (rxn08703_c), EC 2.1.1.10
   Homocysteine + S-Methyl-L-methionine <-> 2 L-Methionine + H+  (cytosol)
   Genes: 695562_._4_._peg_._1018 or 695562_._4_._peg_._996

vicianin bioactivation
1. rxn02604 (rxn02604_c), EC 3.2.1.119
   Mandelonitrile + Vicianose <-> H2O + (R)-Vicianin  (cytosol)
   Genes: 695562_._4_._peg_._1678

L-lysine biosynthesis V
1. rxn04658 (rxn04658_c), EC 1.2.1.-
   NADPH + H+ + N2-Acetyl-L-aminoadipyl-delta-phosphate -> NADP + Phosphate + N2-Acetyl-L-aminoadipate semialdehyde  (cytosol)
   Genes: 695562_._4_._peg_._847

Drug metabolism - other enzymes
1. 5-fluorouridine monophosphate:diphosphate phospho-alpha-D-ribosyl-transferase (rxn11759_c), EC 2.4.2.10
   PRPP + 5-FU <-> PPi + 5-Fluorouridine monophosphate  (cytosol)
   Genes: 695562_._4_._peg_._1556
2. 5'-deoxy-5-fluorocytidine aminohydrolase (rxn11749_c), EC 3.5.4.5
   H2O + H+ + 5'-Deoxy-5-fluorocytidine <-> NH3 + Doxifluridine  (cytosol)
   Genes: 695562_._4_._peg_._1360

C5-Branched dibasic acid metabolism
1. methyloxaloacetate carboxy-lyase (2-oxobutanoate-forming) (rxn00736_c), EC 4.1.1.3
   CO2 + 2-Oxobutyrate <-> H+ + Methyloxaloacetate  (cytosol)
   Genes: 695562_._4_._peg_._1179

sedoheptulose bisphosphate bypass
1. ATP:Sedoheptulose 7-phosphate 1-phosphotransferase (rxn01343_c), EC 2.7.1.11
   ATP + Sedoheptulose7-phosphate <-> ADP + H+ + Sedoheptulose 1,7-bisphosphate  (cytosol)
   Genes: 695562_._4_._peg_._948 or (695562_._4_._peg_._1890 or 695562_._4_._peg_._1891)

pentose phosphate pathway (oxidative branch) I
1. D-glucose-6-phosphate:NADP+ 1-oxidoreductase (rxn00604_c), EC 1.1.1.363, 1.1.1.49
   NADP + D-glucose-6-phosphate <-> NADPH + H+ + 6-phospho-D-glucono-1-5-lactone  (cytosol)
   Genes: 695562_._4_._peg_._401

Folate biosynthesis
1. 7,8-dihydropteroate:L-glutamate ligase (ADP-forming) (rxn01603_c), EC 6.3.2.12, 6.3.2.17
   ATP + L-Glutamate + Dihydropteroate -> ADP + Phosphate + H+ + Dihydrofolate  (cytosol)
   Genes: 695562_._4_._peg_._781 and 695562_._4_._peg_._781
2. Tetrahydrofolate:L-glutamate gamma-ligase (ADP-forming) (rxn00689_c), EC 6.3.2.17
   ATP + L-Glutamate + Tetrahydrofolate -> ADP + Phosphate + H+ + THF-L-glutamate  (cytosol)
   Genes: 695562_._4_._peg_._781 and 695562_._4_._peg_._781

2'-deoxymugineic acid phytosiderophore biosynthesis
1. S-adenosyl-L-methionine:S-adenosyl-L-methionine 3-amino-3-carboxypropyltransferase (rxn00055_c), EC 2.5.1.43
   3 S-Adenosyl-L-methionine <-> 4 H+ + 3 5-Methylthioadenosine + Nicotianamine  (cytosol)
   Genes: 695562_._4_._peg_._1261

superpathway of pentose and pentitol degradation
1. D-Arabinonate hydro-lyase (rxn02172_c), EC 4.2.1.5
   D-Arabinonate <-> H2O + 2-Dehydro-3-deoxy-D-xylonate  (cytosol)
   Genes: 695562_._4_._peg_._549 or 695562_._4_._peg_._636

superpathway of chorismate metabolism
1. 1,4-dihydroxy-2-naphthoate octaprenyltransferase (rxn08333_c), EC 2.5.1.74
   1-4-Dihydroxy-2-naphthoate + Farnesylfarnesylgeraniol -> CO2 + PPi + 2-Demethylmenaquinol 8  (cytosol)

L-isoleucine degradation I
1. (S)-3-methyl-2-oxopentanoate:NAD+ 2-oxidoreductase (CoA-methylbutanoylating) (rxn02269_c), EC 1.2.1.-, 1.2.1.25
   NAD + CoA + 3MOP -> NADH + CO2 + 2-Methylbutyryl-CoA  (cytosol)

L-leucine degradation I
1. 4-methyl-2-oxopentanoate:NAD+ oxidoreductase (CoA-mehtylpropanoylating) (rxn01207_c), EC 1.2.1.25
   NAD + CoA + 4MOP -> NADH + CO2 + Isovaleryl-CoA  (cytosol)

Fatty acid biosynthesis
1. FabH (rxn08766_c), EC 2.3.1.180
   CoA + CO2 + Acetoacetyl-ACP -> Acetyl-CoA + Malonyl-acyl-carrierprotein-  (cytosol)

enterobacterial common antigen biosynthesis
1. UDP-N-acetyl-D-glucosamine:undecaprenyl-phosphate N-acetyl-D-glucosamine phosphotransferase (rxn08040_c), EC 2.7.8.33
   UDP-N-acetylglucosamine + Undecaprenylphosphate -> UMP + Undecaprenyl diphospho N-acetyl-glucosamine  (cytosol)

heptadecane biosynthesis
1. stearate-[acyl-carrier-protein] ligase (rxn08019_c), EC 6.2.1.20
   ATP + ocdca + ACP -> PPi + AMP + 2 H+ + Octadecanoyl-ACP  (cytosol)